Microbial metabolism in diverse environments - Shewanella acanthi (part 1 of 2)
KEGG pathway sach01120
Organism: Shewanella acanthi (Prokaryotes > Bacteria > other Gammaproteobacteria > Shewanella)
The steps and any description are KEGG's general ones. This genome's genes are matched to them by orthology.
Only part of this genome's gene assignments is listed here.
Class: Pathway map

## Pentose phosphate pathway (Pentose phosphate cycle) (module M00004, complete in this genome)
Step 1: beta-D-Glucose 6-phosphate <=> D-Glucono-1,5-lactone 6-phosphate. beta-D-Glucose 6-phosphate + NADP+ <=> D-Glucono-1,5-lactone 6-phosphate + NADPH + H+ (R02736, EC 1.1.1.363, 1.1.1.49). Catalysed by glucose-6-phosphate 1-dehydrogenase: zwf (K0H61_08655). Alternatively: beta-D-Glucose 6-phosphate + NAD+ <=> D-Glucono-1,5-lactone 6-phosphate + NADH + H+ (R10907, EC 1.1.1.363). Catalysed by glucose-6-phosphate 1-dehydrogenase: zwf.
Step 2: D-Glucono-1,5-lactone 6-phosphate <=> 6-Phospho-D-gluconate. D-Glucono-1,5-lactone 6-phosphate + H2O <=> 6-Phospho-D-gluconate (R02035, EC 3.1.1.31). Catalysed by 6-phosphogluconolactonase: pgl (K0H61_08660).
Step 3: 6-Phospho-D-gluconate <=> D-Ribulose 5-phosphate. 6-Phospho-D-gluconate + NADP+ <=> D-Ribulose 5-phosphate + CO2 + NADPH + H+ (R01528, EC 1.1.1.44). Catalysed by 6-phosphogluconate dehydrogenase: gndA (K0H61_07225), gndA (K0H61_09700). Alternatively: 6-Phospho-D-gluconate + NAD+ <=> D-Ribulose 5-phosphate + CO2 + NADH + H+ (R10221, EC 1.1.1.343). Catalysed by 6-phosphogluconate dehydrogenase: gndA.
Step 4: D-Ribulose 5-phosphate <=> D-Xylulose 5-phosphate (R01529, EC 5.1.3.1). Catalysed by ribulose-phosphate 3-epimerase: rpe (K0H61_16290).
Step 5: From the product of step 3: D-Ribulose 5-phosphate <=> D-Ribose 5-phosphate. D-Ribose 5-phosphate <=> D-Ribulose 5-phosphate (R01056, EC 5.3.1.6). Catalysed by ribose 5-phosphate isomerase A: rpiA (K0H61_04065).
Step 6: D-Ribose 5-phosphate + D-Xylulose 5-phosphate <=> Sedoheptulose 7-phosphate + D-Glyceraldehyde 3-phosphate. Sedoheptulose 7-phosphate + D-Glyceraldehyde 3-phosphate <=> D-Ribose 5-phosphate + D-Xylulose 5-phosphate (R01641, EC 2.2.1.1). Catalysed by transketolase: tkt (K0H61_14145).
Step 7: Sedoheptulose 7-phosphate + D-Glyceraldehyde 3-phosphate <=> D-Erythrose 4-phosphate + D-Fructose 6-phosphate (R08575, EC 2.2.1.2). Catalysed by transaldolase: tal (K0H61_13305).
Step 8: D-Erythrose 4-phosphate + D-Xylulose 5-phosphate <=> D-Fructose 6-phosphate + D-Glyceraldehyde 3-phosphate. D-Fructose 6-phosphate + D-Glyceraldehyde 3-phosphate <=> D-Erythrose 4-phosphate + D-Xylulose 5-phosphate (R01067, EC 2.2.1.1). Catalysed by transketolase: tkt.
Step 9: D-Fructose 6-phosphate <=> alpha-D-Glucose 6-phosphate. alpha-D-Glucose 6-phosphate <=> D-Fructose 6-phosphate (R13199, EC 5.3.1.9). Catalysed by glucose-6-phosphate isomerase: pgi (K0H61_13310).
Step 10: alpha-D-Glucose 6-phosphate <=> beta-D-Glucose 6-phosphate (R02739, EC 5.1.3.15, 5.3.1.9). Catalysed by glucose-6-phosphate 1-epimerase: K0H61_10800; glucose-6-phosphate isomerase: pgi.

## Methylcitrate cycle (module M00982, complete in this genome)
Step 1: Oxaloacetate + Propanoyl-CoA <=> 2-Methylcitrate. 2-Methylcitrate + CoA <=> Propanoyl-CoA + Oxaloacetate + H2O (R00931, EC 2.3.3.5). Catalysed by 2-methylcitrate synthase: prpC (K0H61_16105).
Step 2: 2-Methylcitrate <=> 2-Methyl-trans-aconitate. 2-Methylcitrate <=> 2-Methyl-trans-aconitate + H2O (R11263, EC 4.2.1.117). Catalysed by 2-methylcitrate dehydratase (2-methyl-trans-aconitate forming): acnD (K0H61_16110).
Step 3: 2-Methyl-trans-aconitate <=> (Z)-But-2-ene-1,2,3-tricarboxylate (R11264, EC 5.3.3.-). Catalysed by 2-methylaconitate isomerase: prpF (K0H61_16115).
Step 4: (Z)-But-2-ene-1,2,3-tricarboxylate <=> (2S,3R)-3-Hydroxybutane-1,2,3-tricarboxylate. (2S,3R)-3-Hydroxybutane-1,2,3-tricarboxylate <=> (Z)-But-2-ene-1,2,3-tricarboxylate + H2O (R04425, EC 4.2.1.99). Catalysed by aconitate hydratase 2 / 2-methylisocitrate dehydratase: acnB (K0H61_01655).
Step 5: (2S,3R)-3-Hydroxybutane-1,2,3-tricarboxylate <=> Succinate. (2S,3R)-3-Hydroxybutane-1,2,3-tricarboxylate <=> Pyruvate + Succinate (R00409, EC 4.1.3.30). Catalysed by isocitrate/methylisocitrate lyase: aceA (K0H61_12305); methylisocitrate lyase: prpB (K0H61_16100).
Step 6: Succinate <=> Fumarate. Quinone + Succinate <=> Hydroquinone + Fumarate (R02164, EC 1.3.5.1). Catalysed by succinate dehydrogenase flavoprotein subunit: K0H61_01515; succinate dehydrogenase flavoprotein subunit: sdhA (K0H61_07330); succinate dehydrogenase iron-sulfur subunit: K0H61_07335; succinate dehydrogenase cytochrome b subunit: sdhC (K0H61_07320); succinate dehydrogenase membrane anchor subunit: sdhD (K0H61_07325); succinate dehydrogenase iron-sulfur subunit: K0H61_01520; succinate dehydrogenase subunit C: K0H61_01505, K0H61_01510.
Step 7: Fumarate <=> (S)-Malate. (S)-Malate <=> Fumarate + H2O (R01082, EC 4.2.1.2). Catalysed by fumarate hydratase, class I: K0H61_09785.
Step 8: (S)-Malate <=> Oxaloacetate. (S)-Malate + NAD+ <=> Oxaloacetate + NADH + H+ (R00342, EC 1.1.1.37). Catalysed by malate dehydrogenase: mdh (K0H61_14865).

## Entner-Doudoroff pathway, glucose-6P => glyceraldehyde-3P + pyruvate (module M00008, complete in this genome)
Step 1: beta-D-Glucose 6-phosphate <=> D-Glucono-1,5-lactone 6-phosphate. Reaction R02736 (zwf), as in step 1 of module M00004.
Step 2: D-Glucono-1,5-lactone 6-phosphate <=> 6-Phospho-D-gluconate. Reaction R02035 (pgl), as in step 2 of module M00004.
Step 3: 6-Phospho-D-gluconate <=> 2-Dehydro-3-deoxy-6-phospho-D-gluconate. 6-Phospho-D-gluconate <=> 2-Dehydro-3-deoxy-6-phospho-D-gluconate + H2O (R02036, EC 4.2.1.12). Catalysed by phosphogluconate dehydratase: edd (K0H61_08665).
Step 4: 2-Dehydro-3-deoxy-6-phospho-D-gluconate <=> D-Glyceraldehyde 3-phosphate + Pyruvate (R05605, EC 4.1.2.14). Catalysed by 2-dehydro-3-deoxyphosphogluconate aldolase / (4S)-4-hydroxy-2-oxoglutarate aldolase: K0H61_08670.

## Assimilatory sulfate reduction, sulfate => H2S (module M00176, complete in this genome)
Step 1: Sulfate <=> Adenylyl sulfate. ATP + Sulfate <=> Diphosphate + Adenylyl sulfate (R00529, EC 2.7.7.4). Catalysed by sulfate adenylyltransferase subunit 1: cysN (K0H61_03645); sulfate adenylyltransferase subunit 2: cysD (K0H61_03640).
Step 2: Adenylyl sulfate <=> 3'-Phosphoadenylyl sulfate. ATP + Adenylyl sulfate <=> ADP + 3'-Phosphoadenylyl sulfate (R00509, EC 2.7.1.25). Catalysed by adenylylsulfate kinase: cysC (K0H61_03655).
Step 3: 3'-Phosphoadenylyl sulfate <=> Sulfite. Reaction R02021.
Step 4: Sulfite <=> Hydrogen sulfide. Hydrogen sulfide + 3 NADP+ + 3 H2O <=> Sulfite + 3 NADPH + 3 H+ (R00858, EC 1.8.1.2). Catalysed by sulfite reductase (NADPH) hemoprotein beta-component: cysI (K0H61_03605).

## Dissimilatory nitrate reduction, nitrate => ammonia (module M00530, complete in this genome)
Step 1: Nitrate => Nitrite. Nitrite + Acceptor + H2O <=> Nitrate + Reduced acceptor (R00798, EC 1.7.99.-). Catalysed by nitrate reductase (cytochrome): napA (K0H61_09350), napA (K0H61_14460). Alternatively: 2 Ferrocytochrome + Nitrate <=> 2 Ferricytochrome + Nitrite + H2O (R03071, EC 1.9.6.1). Catalysed by nitrate reductase (cytochrome): napA.
Step 2: Nitrite <=> Ammonia. Ammonia + 3 NAD+ + 2 H2O <=> Nitrite + 3 NADH + 3 H+ (R00787, EC 1.7.1.15). Catalysed by nitrite reductase (NADH) large subunit: nirB (K0H61_16920); nitrite reductase (NADH) small subunit: nirD (K0H61_16925). Alternatively: Ammonia + 2 H2O + 6 Ferricytochrome c <=> Nitrite + 6 Ferrocytochrome c + 6 H+ (R05712, EC 1.7.2.2). Catalysed by nitrite reductase (cytochrome c-552): K0H61_12520.

## Phosphate acetyltransferase-acetate kinase pathway, acetyl-CoA => acetate (module M00579, complete in this genome)
Step 1: Acetyl-CoA <=> Acetyl phosphate. Acetyl-CoA + Orthophosphate <=> CoA + Acetyl phosphate (R00230, EC 2.3.1.8). Catalysed by phosphate acetyltransferase: pta (K0H61_06615).
Step 2: Acetyl phosphate <=> Acetate. ATP + Acetate <=> ADP + Acetyl phosphate (R00315, EC 2.7.2.1). Catalysed by acetate kinase: ackA (K0H61_06620).

## Reductive pentose phosphate cycle (Calvin cycle) (module M00165, partly present)
Step 1: CO2 + D-Ribulose 1,5-bisphosphate <=> 3-Phospho-D-glycerate. Reaction R00024.
Step 2: 3-Phospho-D-glycerate <=> 3-Phospho-D-glyceroyl phosphate. ATP + 3-Phospho-D-glycerate <=> ADP + 3-Phospho-D-glyceroyl phosphate (R01512, EC 2.7.2.3). Catalysed by phosphoglycerate kinase: K0H61_14135.
Step 3: 3-Phospho-D-glyceroyl phosphate <=> D-Glyceraldehyde 3-phosphate. D-Glyceraldehyde 3-phosphate + Orthophosphate + NAD+ <=> 3-Phospho-D-glyceroyl phosphate + NADH + H+ (R01061, EC 1.2.1.12). Catalysed by glyceraldehyde 3-phosphate dehydrogenase (phosphorylating): gap (K0H61_08790), K0H61_08800.
Step 4: D-Glyceraldehyde 3-phosphate <=> Glycerone phosphate (R01015, EC 5.3.1.1). Catalysed by triosephosphate isomerase (TIM): tpiA (K0H61_04315).
Step 5: D-Glyceraldehyde 3-phosphate + Glycerone phosphate <=> D-Fructose 1,6-bisphosphate. D-Fructose 1,6-bisphosphate <=> Glycerone phosphate + D-Glyceraldehyde 3-phosphate (R01068, EC 4.1.2.13). Catalysed by fructose-bisphosphate aldolase, class II: fba (K0H61_14130).
Step 6: D-Fructose 1,6-bisphosphate <=> D-Fructose 6-phosphate. D-Fructose 1,6-bisphosphate + H2O <=> D-Fructose 6-phosphate + Orthophosphate (R00762, EC 3.1.3.11). Catalysed by fructose-1,6-bisphosphatase I: K0H61_02490.
Step 7: D-Fructose 6-phosphate + D-Glyceraldehyde 3-phosphate <=> D-Erythrose 4-phosphate + D-Xylulose 5-phosphate. Reaction R01067 (tkt), as in step 8 of module M00004.
Step 8: D-Erythrose 4-phosphate + Glycerone phosphate <=> Sedoheptulose 1,7-bisphosphate. Sedoheptulose 1,7-bisphosphate <=> Glycerone phosphate + D-Erythrose 4-phosphate (R01829, EC 4.1.2.13). Catalysed by fructose-bisphosphate aldolase, class II: fba.
Step 9: From the product of step 7: D-Erythrose 4-phosphate + D-Fructose 6-phosphate <=> Sedoheptulose 7-phosphate + D-Glyceraldehyde 3-phosphate. Reaction R08575 (tal), as in step 7 of module M00004.
Step 10: From the product of step 8: Sedoheptulose 1,7-bisphosphate <=> Sedoheptulose 7-phosphate. Reaction R01845.
Step 11: Sedoheptulose 7-phosphate + D-Glyceraldehyde 3-phosphate <=> D-Ribose 5-phosphate + D-Xylulose 5-phosphate. Reaction R01641 (tkt), as in step 6 of module M00004.
Step 12: D-Ribose 5-phosphate <=> D-Ribulose 5-phosphate. Reaction R01056 (rpiA), as in step 5 of module M00004.
Step 13: From the product of step 11: D-Xylulose 5-phosphate <=> D-Ribulose 5-phosphate. Reaction R01529 (rpe), as in step 4 of module M00004.
Step 14: D-Ribulose 5-phosphate <=> D-Ribulose 1,5-bisphosphate. Reaction R01523.

## Reductive citrate cycle (Arnon-Buchanan cycle) (module M00173, partly present)
Step 1: Acetyl-CoA <=> Pyruvate. Reaction R01196 or R10866.
Step 2: Pyruvate <=> Phosphoenolpyruvate. ATP + Pyruvate + H2O <=> AMP + Phosphoenolpyruvate + Orthophosphate (R00199, EC 2.7.9.2). Catalysed by pyruvate, water dikinase: ppsA (K0H61_07510).
Step 3: Phosphoenolpyruvate <=> Oxaloacetate. Orthophosphate + Oxaloacetate <=> H2O + Phosphoenolpyruvate + CO2 (R00345, EC 4.1.1.31). Catalysed by phosphoenolpyruvate carboxylase: ppc (K0H61_16380).
Step 4: Oxaloacetate <=> (S)-Malate. Reaction R00342 (mdh), as in step 8 of module M00982.
Step 5: (S)-Malate <=> Fumarate. Reaction R01082 (K0H61_09785), as in step 7 of module M00982.
Step 6: Fumarate <=> Succinate. Reaction R02164 (K0H61_01515, sdhA, K0H61_07335, sdhC, sdhD, K0H61_01520, K0H61_01505, K0H61_01510), as in step 6 of module M00982.
Step 7: Succinate <=> Succinyl-CoA. ATP + Succinate + CoA <=> ADP + Orthophosphate + Succinyl-CoA (R00405, EC 6.2.1.5). Catalysed by succinyl-CoA synthetase alpha subunit: sucD (K0H61_07355); succinyl-CoA synthetase beta subunit: sucC (K0H61_07350).
Step 8: Succinyl-CoA <=> 2-Oxoglutarate. Reaction R01197.
Step 9: 2-Oxoglutarate <=> Isocitrate. Isocitrate + NADP+ <=> 2-Oxoglutarate + CO2 + NADPH + H+ (R00267, EC 1.1.1.42). Catalysed by isocitrate dehydrogenase: K0H61_07580.
Step 10: Isocitrate <=> cis-Aconitate. Isocitrate <=> cis-Aconitate + H2O (R01900, EC 4.2.1.3). Catalysed by aconitate hydratase 2 / 2-methylisocitrate dehydratase: acnB.
Step 11: cis-Aconitate <=> Citrate. Citrate <=> cis-Aconitate + H2O (R01325, EC 4.2.1.3). Catalysed by aconitate hydratase 2 / 2-methylisocitrate dehydratase: acnB.
Step 12: Citrate <=> (3S)-Citryl-CoA. Reaction R01322.
Step 13: (3S)-Citryl-CoA <=> Oxaloacetate + Acetyl-CoA. Reaction R00354.

## Formaldehyde assimilation, serine pathway (module M00346, partly present)
Step 1: Glycine <=> L-Serine. 5,10-Methylenetetrahydrofolate + Glycine + H2O <=> Tetrahydrofolate + L-Serine (R00945, EC 2.1.2.1). Catalysed by glycine hydroxymethyltransferase: K0H61_04605.
Step 2: L-Serine <=> Hydroxypyruvate. L-Serine + Glyoxylate <=> Hydroxypyruvate + Glycine (R00588, EC 2.6.1.45). Catalysed by alanine-glyoxylate transaminase / serine-glyoxylate transaminase / serine-pyruvate transaminase: K0H61_01310.
Step 3: Hydroxypyruvate <=> D-Glycerate. D-Glycerate + NAD+ <=> Hydroxypyruvate + NADH + H+ (R01388, EC 1.1.1.29). Catalysed by glycerate dehydrogenase: K0H61_13565.
Step 4: D-Glycerate <=> 2-Phospho-D-glycerate. D-Glycerate + ATP <=> 2-Phospho-D-glycerate + ADP (R08572, EC 2.7.1.165). Catalysed by glycerate 2-kinase: K0H61_11410.
Step 5: 2-Phospho-D-glycerate <=> Phosphoenolpyruvate. 2-Phospho-D-glycerate <=> Phosphoenolpyruvate + H2O (R00658, EC 4.2.1.11). Catalysed by enolase 1/2/3: eno (K0H61_04695).
Step 6: Phosphoenolpyruvate <=> Oxaloacetate. Reaction R00345 (ppc), as in step 3 of module M00173.
Step 7: Oxaloacetate <=> (S)-Malate. Reaction R00342 (mdh), as in step 8 of module M00982.
Step 8: (S)-Malate <=> L-Malyl-CoA. Reaction R01256.
Step 9: L-Malyl-CoA <=> Glyoxylate. Reaction R00473.
Step 10: Glyoxylate <=> Glycine. Reaction R00588 (K0H61_01310), as in step 2 of module M00346.

## Further reactions
  Acetyl-CoA <=> Malonyl-CoA. ATP + Acetyl-CoA + HCO3- <=> ADP + Orthophosphate + Malonyl-CoA (R00742, EC 6.4.1.2). Catalysed by acetyl-CoA carboxylase biotin carboxyl carrier protein: K0H61_01905.
  3-Hydroxypropionyl-CoA <=> Propenoyl-CoA. 3-Hydroxypropionyl-CoA <=> Propenoyl-CoA + H2O (R03045, EC 4.2.1.17). Catalysed by 3-hydroxyacyl-CoA dehydrogenase / enoyl-CoA hydratase / 3-hydroxybutyryl-CoA epimerase: fadJ (K0H61_06295); 3-hydroxyacyl-CoA dehydrogenase / enoyl-CoA hydratase / 3-hydroxybutyryl-CoA epimerase / enoyl-CoA isomerase: fadB (K0H61_00070).
  (S)-Methylmalonyl-CoA <=> (R)-Methylmalonyl-CoA. (R)-Methylmalonyl-CoA <=> (S)-Methylmalonyl-CoA (R02765, EC 5.1.99.1). Catalysed by methylmalonyl-CoA/ethylmalonyl-CoA epimerase: K0H61_17415.
  Crotonoyl-CoA <=> (S)-3-Hydroxybutanoyl-CoA. (S)-3-Hydroxybutanoyl-CoA <=> Crotonoyl-CoA + H2O (R03026, EC 4.2.1.17). Catalysed by 3-hydroxyacyl-CoA dehydrogenase / enoyl-CoA hydratase / 3-hydroxybutyryl-CoA epimerase: fadJ; 3-hydroxyacyl-CoA dehydrogenase / enoyl-CoA hydratase / 3-hydroxybutyryl-CoA epimerase / enoyl-CoA isomerase: fadB.
  (S)-3-Hydroxybutanoyl-CoA <=> Acetoacetyl-CoA. (S)-3-Hydroxybutanoyl-CoA + NAD+ <=> Acetoacetyl-CoA + NADH + H+ (R01975, EC 1.1.1.35). Catalysed by 3-hydroxyacyl-CoA dehydrogenase / enoyl-CoA hydratase / 3-hydroxybutyryl-CoA epimerase: fadJ; 3-hydroxyacyl-CoA dehydrogenase / enoyl-CoA hydratase / 3-hydroxybutyryl-CoA epimerase / enoyl-CoA isomerase: fadB.
  Acetoacetyl-CoA <=> Acetyl-CoA. 2 Acetyl-CoA <=> CoA + Acetoacetyl-CoA (R00238, EC 2.3.1.16, 2.3.1.9). Catalysed by acetyl-CoA C-acetyltransferase: K0H61_11640; acetyl-CoA acyltransferase: fadA (K0H61_00065), fadI (K0H61_06290).
  (2S)-Ethylmalonyl-CoA <=> (2R)-Ethylmalonyl-CoA (R09979, EC 5.1.99.1). Catalysed by methylmalonyl-CoA/ethylmalonyl-CoA epimerase: K0H61_17415.
  Oxaloacetate + Acetyl-CoA <=> Citrate. Citrate + CoA <=> Acetyl-CoA + H2O + Oxaloacetate (R00351, EC 2.3.3.1, 2.3.3.5). Catalysed by citrate synthase: K0H61_07315; 2-methylcitrate synthase: prpC.
  Isocitrate <=> Oxalosuccinate. Isocitrate + NADP+ <=> Oxalosuccinate + NADPH + H+ (R01899, EC 1.1.1.42). Catalysed by isocitrate dehydrogenase: K0H61_07580.
  Oxalosuccinate <=> 2-Oxoglutarate. Oxalosuccinate <=> 2-Oxoglutarate + CO2 (R00268, EC 1.1.1.42). Catalysed by isocitrate dehydrogenase: K0H61_07580.
  2-Oxoglutarate <=> L-Glutamate. L-Glutamate + NADP+ + H2O <=> 2-Oxoglutarate + Ammonia + NADPH + H+ (R00248, EC 1.4.1.13). Catalysed by glutamate synthase (NADPH) large chain: gltB (K0H61_12845).
  5-Aminopentanoate <=> 5-Oxopentanoate. 5-Aminopentanoate + 2-Oxoglutarate <=> 5-Oxopentanoate + L-Glutamate (R02274, EC 2.6.1.48). Catalysed by 4-aminobutyrate aminotransferase / (S)-3-amino-2-methylpropionate transaminase / 5-aminovalerate transaminase: gabT (K0H61_13055).
  5-Oxopentanoate <=> Glutarate. 5-Oxopentanoate + NAD+ + H2O <=> Glutarate + NADH + H+ (R02401, EC 1.2.1.20). Catalysed by succinate-semialdehyde dehydrogenase / glutarate-semialdehyde dehydrogenase: gabD (K0H61_13060).
  5-Carboxy-2-pentenoyl-CoA <=> (3S)-3-Hydroxyadipyl-CoA. 5-Carboxy-2-pentenoyl-CoA + H2O <=> (3S)-3-Hydroxyadipyl-CoA (R06942, EC 4.2.1.17). Catalysed by 3-hydroxyacyl-CoA dehydrogenase / enoyl-CoA hydratase / 3-hydroxybutyryl-CoA epimerase: fadJ; 3-hydroxyacyl-CoA dehydrogenase / enoyl-CoA hydratase / 3-hydroxybutyryl-CoA epimerase / enoyl-CoA isomerase: fadB.
  (3S)-3-Hydroxyadipyl-CoA <=> 3-Oxoadipyl-CoA. (3S)-3-Hydroxyadipyl-CoA + NAD+ <=> 3-Oxoadipyl-CoA + NADH + H+ (R06941, EC 1.1.1.35). Catalysed by 3-hydroxyacyl-CoA dehydrogenase / enoyl-CoA hydratase / 3-hydroxybutyryl-CoA epimerase: fadJ; 3-hydroxyacyl-CoA dehydrogenase / enoyl-CoA hydratase / 3-hydroxybutyryl-CoA epimerase / enoyl-CoA isomerase: fadB.
  3-Oxoadipyl-CoA <=> Succinyl-CoA. Succinyl-CoA + Acetyl-CoA <=> CoA + 3-Oxoadipyl-CoA (R00829, EC 2.3.1.16). Catalysed by acetyl-CoA acyltransferase: fadA, fadI.
  Acetate <=> Acetyl-CoA. ATP + Acetate + CoA <=> AMP + Diphosphate + Acetyl-CoA (R00235, EC 6.2.1.1). Catalysed by acetyl-CoA synthetase: acs (K0H61_10645).
  10-Formyltetrahydrofolate <=> 5,10-Methenyltetrahydrofolate. 5,10-Methenyltetrahydrofolate + H2O <=> 10-Formyltetrahydrofolate + H+ (R01655, EC 3.5.4.9). Catalysed by methylenetetrahydrofolate dehydrogenase (NADP+) / methenyltetrahydrofolate cyclohydrolase: folD (K0H61_11320).
  5,10-Methenyltetrahydrofolate <=> 5,10-Methylenetetrahydrofolate. 5,10-Methylenetetrahydrofolate + NADP+ <=> 5,10-Methenyltetrahydrofolate + NADPH (R01220, EC 1.5.1.5). Catalysed by methylenetetrahydrofolate dehydrogenase (NADP+) / methenyltetrahydrofolate cyclohydrolase: folD.
  5,10-Methylenetetrahydrofolate <=> 5-Methyltetrahydrofolate. 5-Methyltetrahydrofolate + NAD+ <=> 5,10-Methylenetetrahydrofolate + NADH + H+ (R07168, EC 1.5.1.54). Catalysed by methylenetetrahydrofolate reductase (NADH): metF (K0H61_15275).
  Maleic acid <=> Fumarate (R01087, EC 5.2.1.1). Catalysed by maleate isomerase: K0H61_17470.
  (2R)-3-Sulfolactate <=> 3-Sulfopyruvate. (2R)-3-Sulfolactate + NAD+ <=> 3-Sulfopyruvate + NADH + H+ (R07136, EC 1.1.1.37). Catalysed by malate dehydrogenase: mdh.
  D-Galactonate <=> 2-Dehydro-3-deoxy-D-galactonate. D-Galactonate <=> 2-Dehydro-3-deoxy-D-galactonate + H2O (R03033, EC 4.2.1.6). Catalysed by galactonate dehydratase: dgoD (K0H61_14715).
  L-Aspartate <=> 4-Phospho-L-aspartate. ATP + L-Aspartate <=> ADP + 4-Phospho-L-aspartate (R00480, EC 2.7.2.4). Catalysed by aspartate kinase: lysC (K0H61_02510); bifunctional aspartokinase / homoserine dehydrogenase 1: thrA (K0H61_04850).
  L-Ribulose 5-phosphate <=> D-Xylulose 5-phosphate (R05850, EC 5.1.3.4). Catalysed by L-ribulose-5-phosphate 4-epimerase: K0H61_09505.
  3-Oxopropanoate <=> Acetyl-CoA. 3-Oxopropanoate + CoA + NAD+ <=> Acetyl-CoA + CO2 + NADH + H+ (R00705, EC 1.2.1.18, 1.2.1.27). Catalysed by malonate-semialdehyde dehydrogenase (acetylating) / methylmalonate-semialdehyde dehydrogenase: K0H61_11635, K0H61_13130.
